H. lacustris strain nies (asaldivar93/haematococcus_lacustris): Tyrosine, Tryptophan, and Phenylalanine Metabolism
Organism: an organism or community that the file does not name
4 reactions and 4 genes.
The model file names no subsystems; reactions are grouped by the subsystem or pathway that their identifiers have in BiGG, VMH, KEGG or MetaCyc, so a group may be only a fragment of its pathway.

1. 3-dehydroquinate synthase (DHQS), EC 4.2.3.4
   2-Dehydro-3-deoxy-D-arabino-heptonate 7-phosphate → 3-Dehydroquinate + Phosphate  (chloroplast)
   Genes: KAJ9522146.1
   Rhea 21968; MetaNetX MNXR97447

2. Prephenate dehydratase (PPNDH), EC 4.2.1.51, 4.2.1.91
   H+ + Prephenate → Phenylpyruvate + CO2 + H2O  (cytoplasm)
   Genes: KAJ9534134.1

3. tyrosine transaminase (TYRTA), EC 2.6.1.1, 2.6.1.5, 2.6.1.57
   3-(4-Hydroxyphenyl)pyruvate + L-Glutamate → 2-Oxoglutarate + L-Tyrosine  (cytoplasm)
   Genes: KAJ9529467.1
   Rhea 15093; MetaNetX MNXR105000

4. indole-3-glycerol-phosphate synthase (IGPS), EC 4.1.1.48
   1-(2-Carboxyphenylamino)-1-deoxy-D-ribulose 5-phosphate + H+ → C'-(3-Indolyl)-glycerol 3-phosphate + CO2 + H2O  (chloroplast)
   Genes: KAJ9530009.1
   Rhea 23476; MetaNetX MNXR100814